Glutamine, Glutamate, Aspartate and Asparagine Biosynthesis in Pseudomonas putida KT2440
Subsystem of Pseudomonas_putida_KT2440_SEED_model (yw595/SEED), a genome-scale metabolic model of Pseudomonas putida KT2440. It holds 9 reactions and 20 genes.

- H2O + L-Glutamine => NH3 + L-Glutamate in the cytosol. L-Glutamine amidohydrolase (EC 3.5.1.38), encoded by peg.5417.
- ATP + NH3 + L-Glutamate => ADP + Phosphate + L-Glutamine + H+ in the cytosol. L-Glutamate:ammonia ligase (ADP-forming) (EC 6.3.1.2), encoded by (peg.4977) or (peg.5230).
- H2O + ATP + L-Aspartate + L-Glutamine => PPi + AMP + L-Glutamate + L-Asparagine in the cytosol. L-aspartate:L-glutamine amido-ligase (AMP-forming) (EC 6.3.5.4), encoded by peg.1736.
- L-Glutamate <=> D-Glutamate in the cytosol. L-Glutamate racemase (EC 5.1.1.3), encoded by peg.727.
- H2O + NAD + L-Glutamate <=> NADH + NH3 + 2-Oxoglutarate + H+ in the cytosol. L-Glutamate:NAD+ oxidoreductase (deaminating) (EC 1.4.1.2), encoded by peg.2060.
- 2-Oxoglutarate + L-Aspartate <=> L-Glutamate + Oxaloacetate in the cytosol. L-Aspartate:2-oxoglutarate aminotransferase (EC 2.6.1.1), encoded by (peg.2616) or (peg.2922) or (peg.3511) or (peg.3711) or (peg.3746) or (peg.4144) or (peg.482) or (peg.5206) or (peg.5273).
- NADP + 2 L-Glutamate <=> NADPH + 2-Oxoglutarate + L-Glutamine + H+ in the cytosol. L-Glutamate:NADP+ oxidoreductase (transaminating) (EC 1.4.1.13), encoded by peg.5006 and peg.5007.
- H2O + L-Asparagine => NH3 + L-Aspartate in the cytosol. L-Asparagine amidohydrolase (EC 3.5.1.38), encoded by (peg.2431) or (peg.490).
- L-Aspartate <=> NH3 + Fumarate in the cytosol. L-Aspartate ammonia-lyase (EC 4.3.1.1), encoded by peg.5269.

Genes: peg.5417, peg.4977, peg.5230, peg.727, peg.2060, peg.5269, peg.2616, peg.2922, peg.3511, peg.3711, peg.3746, peg.4144, peg.482, peg.5206, peg.5273, peg.1736, peg.2431, peg.490, peg.5006, peg.5007